Glutathione metabolism in Clostridium acetobutylicum ATCC 824
Subsystem of AGORA 1.03 Clostridium acetobutylicum ATCC 824, a genome-scale metabolic model of Clostridium acetobutylicum ATCC 824. It holds 3 reactions and 5 genes.

1. Alanyl Aminopeptidase (Cys-Gly), EC 3.4.11.1, 3.4.11.2, 3.4.11.23
   L-cysteinylglycine + Water => L-cysteine + Glycine  (cytosol)
   Genes: g.602.peg.2925 or (g.602.peg.1406 or g.602.peg.2996)

2. Gamma-Glutamylcysteine Synthetase, EC 6.3.2.2
   ATP + L-cysteine + L-glutamate(1-) => ADP + gamma-L-Glutamyl-L-cysteine + proton + hydrogenphosphate  (cytosol)
   Genes: g.602.peg.268

3. Glutathione Synthetase, EC 6.3.2.3
   ATP + gamma-L-Glutamyl-L-cysteine + Glycine => ADP + Reduced glutathione + proton + hydrogenphosphate  (cytosol)
   Genes: g.602.peg.406

Genes: g.602.peg.2925, g.602.peg.1406, g.602.peg.2996, g.602.peg.268, g.602.peg.406